2015_05_06_model (marichards/methanococcus): One carbon pool by folate
Organism: an organism or community that the file does not name
3 reactions and 1 gene.
The model file names no subsystems; reactions are grouped by the subsystem or pathway that their identifiers have in BiGG, VMH, KEGG or MetaCyc, so a group may be only a fragment of its pathway.

1. 5,6,7,8-Tetrahydrofolate:NADP+ oxidoreductase (rxn00686_c0), EC 1.5.1.3
   H + NADPH + Dihydrofolate → NADP + Tetrahydrofolate  (cytosol)

2. 5-methyltetrahydrofolate:NAD+ oxidoreductase (rxn04954_c0), EC 1.5.1.20
   H + NADH + 5-10-Methylenetetrahydrofolate → NAD + 5-Methyltetrahydrofolate  (cytosol)
   Genes: mmp0981

3. dihydrofolate reductase (rxn12649_c0), EC 1.5.1.3
   2 H + 2 NADPH + Folate → 2 NADP + Tetrahydrofolate  (cytosol)